AGORA 1.03 Ruminococcus flavefaciens FD-1: Fructose and mannose metabolism
Organism: Ruminococcus flavefaciens FD-1
8 reactions and 13 genes.

1. D-Fructose 1-Phosphate D-Glyceraldehyde-3-Phosphate-Lyase (FBA2), EC 4.1.2.13
   D-Fructose 1-phosphate <=> Dihydroxyacetone phosphate + D-Glyceraldehyde  (cytosol)
   Genes: g.2724.peg.2940

2. Triokinase (TRIOK), EC 2.7.1.28
   ATP + D-Glyceraldehyde => ADP + Glyceraldehyde 3-phosphate + H+  (cytosol)
   Genes: g.2724.peg.3642

3. Fucokinase (FK), EC 2.7.1.52
   ATP + L-fucose => ADP + L-Fucose 1-phosphate + H+  (cytosol)
   Genes: g.2724.peg.3124 or g.2724.peg.164 or g.2724.peg.2194

4. Mannose-1-Phosphate Guanylyltransferase (GDP) (MAN1PT2), EC 2.7.7.22
   GDP + H+ + D-Mannose 1-phosphate => GDP-alpha-D-mannose(2-) + phosphate  (cytosol)
   Genes: ((g.2724.peg.21 or g.2724.peg.2890)) or ((g.2724.peg.21 or g.2724.peg.2890))

5. GDP-D-Mannose Dehydratase (GMAND), EC 4.2.1.47
   GDP-alpha-D-mannose(2-) => GDP-4-dehydro-6-deoxy-alpha-D-mannose(2-) + H2O  (cytosol)
   Genes: g.2724.peg.400

6. Phosphomannomutase (PMANM), EC 5.4.2.8
   D-Mannose 1-phosphate <=> D-Mannose 6-phosphate  (cytosol)
   Genes: g.2724.peg.1677

7. Mannose-6-Phosphate Isomerase (MAN6PI), EC 5.3.1.8
   D-Mannose 6-phosphate <=> D-Fructose 6-phosphate  (cytosol)
   Genes: g.2724.peg.2832 or g.2724.peg.1772

8. xylose isomerase (XYLI2), EC 5.3.1.5
   D-glucose <=> D-Fructose  (cytosol)
   Genes: ((g.2724.peg.1451)) or ((g.2724.peg.423))

Genes: g.2724.peg.2940, g.2724.peg.3124, g.2724.peg.164, g.2724.peg.2194, g.2724.peg.400, g.2724.peg.21, g.2724.peg.2890, g.2724.peg.2832, g.2724.peg.1772, g.2724.peg.1677, g.2724.peg.3642, g.2724.peg.1451, g.2724.peg.423